# Cardiolipin Biosynthesis CL(10:0/i-14:0/a-15:0/23:0) (PW182886)

Organism: Homo sapiens
Category: Metabolic

## Description
Cardiolipin (CL) is an important component of the inner mitochondrial membrane where it constitutes about 20% of the total lipid composition. It is essential for the optimal function of numerous enzymes that are involved in mitochondrial energy metabolism (Wikipedia). Cardiolipin biosynthesis occurs mainly in the mitochondria, but there also exists an alternative synthesis route for CDP-diacylglycerol that takes place in the endoplasmic reticulum. This second route may supplement this pathway. All membrane-localized enzymes are coloured dark green in the image. First, dihydroxyacetone phosphate (or glycerone phosphate) from glycolysis is used by the cytosolic enzyme glycerol-3-phosphate dehydrogenase [NAD(+)] to synthesize sn-glycerol 3-phosphate. Second, the mitochondrial outer membrane enzyme glycerol-3-phosphate acyltransferase esterifies an acyl-group to the sn-1 position of sn-glycerol 3-phosphate to form 1-acyl-sn-glycerol 3-phosphate (lysophosphatidic acid or LPA). Third, the enzyme 1-acyl-sn-glycerol-3-phosphate acyltransferase converts LPA into phosphatidic acid (PA or 1,2-diacyl-sn-glycerol 3-phosphate) by esterifying an acyl-group to the sn-2 position of the glycerol backbone. PA is then transferred to the inner mitochondrial membrane to continue cardiolipin synthesis. Fourth, magnesium-dependent phosphatidate cytidylyltransferase catalyzes the conversion of PA into CDP-diacylglycerol. Fifth, CDP-diacylglycerol--glycerol-3-phosphate 3-phosphatidyltransferase synthesizes phosphatidylglycerophosphate (PGP). Sixth, phosphatidylglycerophosphatase and protein-tyrosine phosphatase dephosphorylates PGP to form phosphatidylglycerol (PG). Last, cardiolipin synthase catalyzes the synthesis of cardiolipin by transferring a phosphatidyl group from a second CDP-diacylglycerol to PG. It requires a divalent metal cation cofactor.

## Reactions among these elements
1. Dihydroxyacetone phosphate + NADH => Glycerol 3-phosphate + NAD; catalyst: Glycerol-3-phosphate dehydrogenase [NAD(+)], cytoplasmic (GPD1)
2. Decanoyl-CoA + Glycerol 3-phosphate => Coenzyme A + LysoPA(10:0/0:0); catalyst: Glycerol-3-phosphate acyltransferase (GPAM), glycerol-3-phosphate acyltransferase
3. LysoPA(10:0/0:0) + Isotetradecanoyl-CoA => Coenzyme A + PA(10:0/i-14:0); catalyst: 1-Acyl-sn-glycerol-3-phosphate acyltransferase epsilon

## Proteins
Glycerol-3-phosphate dehydrogenase [NAD(+)], cytoplasmic (GPD1, P21695); 1-Acyl-sn-glycerol-3-phosphate acyltransferase epsilon (AGPAT5, Q9NUQ2); Phosphatidate cytidylyltransferase 2 (CDS2, O95674); CDP-diacylglycerol--glycerol-3-phosphate 3-phosphatidyltransferase, mitochondrial (PGS1, Q32NB8); Phosphatidylglycerophosphatase and protein-tyrosine phosphatase 1 (PTPMT1, Q8WUK0); Cardiolipin synthase (CRLS1, Q9UJA2); Glycerol-3-phosphate acyltransferase

## Genes in the diagram
GPAM

## Metabolites
Coenzyme A; Cytidine monophosphate; Cytidine triphosphate; Decanoyl-CoA; Dihydroxyacetone phosphate; Glycerol 3-phosphate; Hydrogen Ion; Isotetradecanoyl-CoA; LysoPA(10:0/0:0); NAD; NADH; PA(10:0/i-14:0); PG(16:0/16:0); Phosphate; Pyrophosphate; Water

## References
PMID 16678169, PMID 21173190, PMID 22409430, PMID 18238778, PMID 16460752